Pathway: Metabolic pathways - Halomonas sp. SF2003 (part 1 of 8)
KEGG pathway haf01100
Organism: Halomonas sp. SF2003 (Prokaryotes > Bacteria > other Gammaproteobacteria > Halomonas)
Genes are placed on KEGG's reference pathway by orthology. The organism may not use every step.
Class: Pathway map

Fatty acid biosynthesis, elongation (module M00083, complete in this genome)
Step 1: Acetyl-[acyl-carrier protein] + Malonyl-[acyl-carrier protein] <=> Acetoacetyl-[acp]. Acetyl-[acyl-carrier protein] + Malonyl-[acyl-carrier protein] <=> Acetoacetyl-[acp] + CO2 + Acyl-carrier protein (R04355, EC 2.3.1.179, 2.3.1.41). Catalysed by 3-oxoacyl-[acyl-carrier-protein] synthase I: C8233_12090, C8233_15120; 3-oxoacyl-[acyl-carrier-protein] synthase II: fabF (C8233_06615), C8233_15105.
Step 2: Acetoacetyl-[acp] <=> (3R)-3-Hydroxybutanoyl-[acyl-carrier protein]. (3R)-3-Hydroxybutanoyl-[acyl-carrier protein] + NADP+ <=> Acetoacetyl-[acp] + NADPH + H+ (R04533, EC 1.1.1.100). Catalysed by 3-oxoacyl-[acyl-carrier protein] reductase: C8233_00400, C8233_00685, fabG (C8233_06625), C8233_06880, C8233_15110, C8233_15275.
Step 3: (3R)-3-Hydroxybutanoyl-[acyl-carrier protein] <=> But-2-enoyl-[acyl-carrier protein]. (3R)-3-Hydroxybutanoyl-[acyl-carrier protein] <=> But-2-enoyl-[acyl-carrier protein] + H2O (R04428, EC 4.2.1.59). Catalysed by 3-hydroxyacyl-[acyl-carrier protein] dehydratase / trans-2-decenoyl-[acyl-carrier protein] isomerase: C8233_12095; 3-hydroxyacyl-[acyl-carrier-protein] dehydratase: fabZ (C8233_12980).
Step 4: But-2-enoyl-[acyl-carrier protein] <=> Butyryl-[acp]. Butyryl-[acp] + NAD+ <=> But-2-enoyl-[acyl-carrier protein] + NADH + H+ (R04429, EC 1.3.1.9). Catalysed by enoyl-[acyl-carrier protein] reductase I: C8233_00775; enoyl-[acyl-carrier protein] reductase / trans-2-enoyl-CoA reductase (NAD+): C8233_14245. Alternatively: Butyryl-[acp] + NADP+ <=> But-2-enoyl-[acyl-carrier protein] + NADPH + H+ (R04430, EC 1.3.1.10). Catalysed by enoyl-[acyl-carrier protein] reductase I: C8233_00775.
Step 5: Butyryl-[acp] + Malonyl-[acyl-carrier protein] <=> 3-Oxohexanoyl-[acp]. Butyryl-[acp] + Malonyl-[acyl-carrier protein] <=> 3-Oxohexanoyl-[acp] + CO2 + Acyl-carrier protein (R04952, EC 2.3.1.179, 2.3.1.41). Catalysed by 3-oxoacyl-[acyl-carrier-protein] synthase I: C8233_12090, C8233_15120; 3-oxoacyl-[acyl-carrier-protein] synthase II: fabF, C8233_15105.
Step 6: 3-Oxohexanoyl-[acp] <=> (3R)-3-Hydroxyhexanoyl-[acyl-carrier protein]. (3R)-3-Hydroxyhexanoyl-[acyl-carrier protein] + NADP+ <=> 3-Oxohexanoyl-[acp] + NADPH + H+ (R04953, EC 1.1.1.100). Catalysed by 3-oxoacyl-[acyl-carrier protein] reductase: C8233_00400, C8233_00685, fabG, C8233_06880, C8233_15110, C8233_15275.
Step 7: (3R)-3-Hydroxyhexanoyl-[acyl-carrier protein] <=> trans-Hex-2-enoyl-[acp]. (3R)-3-Hydroxyhexanoyl-[acyl-carrier protein] <=> trans-Hex-2-enoyl-[acp] + H2O (R04954, EC 4.2.1.59). Catalysed by 3-hydroxyacyl-[acyl-carrier protein] dehydratase / trans-2-decenoyl-[acyl-carrier protein] isomerase: C8233_12095; 3-hydroxyacyl-[acyl-carrier-protein] dehydratase: fabZ.
Step 8: trans-Hex-2-enoyl-[acp] <=> Hexanoyl-[acp]. Hexanoyl-[acp] + NAD+ <=> trans-Hex-2-enoyl-[acp] + NADH + H+ (R04955, EC 1.3.1.9). Catalysed by enoyl-[acyl-carrier protein] reductase I: C8233_00775; enoyl-[acyl-carrier protein] reductase / trans-2-enoyl-CoA reductase (NAD+): C8233_14245. Alternatively: Hexanoyl-[acp] + NADP+ <=> trans-Hex-2-enoyl-[acp] + NADPH + H+ (R04956, EC 1.3.1.10). Catalysed by enoyl-[acyl-carrier protein] reductase I: C8233_00775.
Step 9: Hexanoyl-[acp] + Malonyl-[acyl-carrier protein] <=> 3-Oxooctanoyl-[acp]. Hexanoyl-[acp] + Malonyl-[acyl-carrier protein] <=> 3-Oxooctanoyl-[acp] + CO2 + Acyl-carrier protein (R04957, EC 2.3.1.179, 2.3.1.41). Catalysed by 3-oxoacyl-[acyl-carrier-protein] synthase I: C8233_12090, C8233_15120; 3-oxoacyl-[acyl-carrier-protein] synthase II: fabF, C8233_15105.
Step 10: 3-Oxooctanoyl-[acp] <=> (3R)-3-Hydroxyoctanoyl-[acyl-carrier protein]. (3R)-3-Hydroxyoctanoyl-[acyl-carrier protein] + NADP+ <=> 3-Oxooctanoyl-[acp] + NADPH + H+ (R04536, EC 1.1.1.100). Catalysed by 3-oxoacyl-[acyl-carrier protein] reductase: C8233_00400, C8233_00685, fabG, C8233_06880, C8233_15110, C8233_15275.
Step 11: (3R)-3-Hydroxyoctanoyl-[acyl-carrier protein] <=> trans-Oct-2-enoyl-[acp]. (3R)-3-Hydroxyoctanoyl-[acyl-carrier protein] <=> trans-Oct-2-enoyl-[acp] + H2O (R04537, EC 4.2.1.59). Catalysed by 3-hydroxyacyl-[acyl-carrier protein] dehydratase / trans-2-decenoyl-[acyl-carrier protein] isomerase: C8233_12095; 3-hydroxyacyl-[acyl-carrier-protein] dehydratase: fabZ.
Step 12: trans-Oct-2-enoyl-[acp] <=> Octanoyl-[acp]. Octanoyl-[acp] + NAD+ <=> trans-Oct-2-enoyl-[acp] + NADH + H+ (R04958, EC 1.3.1.9). Catalysed by enoyl-[acyl-carrier protein] reductase I: C8233_00775; enoyl-[acyl-carrier protein] reductase / trans-2-enoyl-CoA reductase (NAD+): C8233_14245. Alternatively: Octanoyl-[acp] + NADP+ <=> trans-Oct-2-enoyl-[acp] + NADPH + H+ (R04959, EC 1.3.1.10). Catalysed by enoyl-[acyl-carrier protein] reductase I: C8233_00775.
Step 13: Octanoyl-[acp] + Malonyl-[acyl-carrier protein] <=> 3-Oxodecanoyl-[acp]. Octanoyl-[acp] + Malonyl-[acyl-carrier protein] <=> 3-Oxodecanoyl-[acp] + CO2 + Acyl-carrier protein (R04960, EC 2.3.1.179, 2.3.1.41). Catalysed by 3-oxoacyl-[acyl-carrier-protein] synthase I: C8233_12090, C8233_15120; 3-oxoacyl-[acyl-carrier-protein] synthase II: fabF, C8233_15105.
Step 14: 3-Oxodecanoyl-[acp] <=> (3R)-3-Hydroxydecanoyl-[acyl-carrier protein]. (3R)-3-Hydroxydecanoyl-[acyl-carrier protein] + NADP+ <=> 3-Oxodecanoyl-[acp] + NADPH (R04534, EC 1.1.1.100). Catalysed by 3-oxoacyl-[acyl-carrier protein] reductase: C8233_00400, C8233_00685, fabG, C8233_06880, C8233_15110, C8233_15275.
Step 15: (3R)-3-Hydroxydecanoyl-[acyl-carrier protein] <=> trans-Dec-2-enoyl-[acp]. (3R)-3-Hydroxydecanoyl-[acyl-carrier protein] <=> trans-Dec-2-enoyl-[acp] + H2O (R04535, EC 4.2.1.59). Catalysed by 3-hydroxyacyl-[acyl-carrier protein] dehydratase / trans-2-decenoyl-[acyl-carrier protein] isomerase: C8233_12095; 3-hydroxyacyl-[acyl-carrier-protein] dehydratase: fabZ.
Step 16: trans-Dec-2-enoyl-[acp] <=> Decanoyl-[acp]. Decanoyl-[acp] + NAD+ <=> trans-Dec-2-enoyl-[acp] + NADH + H+ (R04961, EC 1.3.1.9). Catalysed by enoyl-[acyl-carrier protein] reductase I: C8233_00775; enoyl-[acyl-carrier protein] reductase / trans-2-enoyl-CoA reductase (NAD+): C8233_14245. Alternatively: Decanoyl-[acp] + NADP+ <=> trans-Dec-2-enoyl-[acp] + NADPH + H+ (R04962, EC 1.3.1.10). Catalysed by enoyl-[acyl-carrier protein] reductase I: C8233_00775.
Step 17: Decanoyl-[acp] + Malonyl-[acyl-carrier protein] <=> 3-Oxododecanoyl-[acp]. Decanoyl-[acp] + Malonyl-[acyl-carrier protein] <=> 3-Oxododecanoyl-[acp] + CO2 + Acyl-carrier protein (R04963, EC 2.3.1.179, 2.3.1.41). Catalysed by 3-oxoacyl-[acyl-carrier-protein] synthase I: C8233_12090, C8233_15120; 3-oxoacyl-[acyl-carrier-protein] synthase II: fabF, C8233_15105.
Step 18: 3-Oxododecanoyl-[acp] <=> (3R)-3-Hydroxydodecanoyl-[acyl-carrier protein]. (3R)-3-Hydroxydodecanoyl-[acyl-carrier protein] + NADP+ <=> 3-Oxododecanoyl-[acp] + NADPH + H+ (R04964, EC 1.1.1.100). Catalysed by 3-oxoacyl-[acyl-carrier protein] reductase: C8233_00400, C8233_00685, fabG, C8233_06880, C8233_15110, C8233_15275.
Step 19: (3R)-3-Hydroxydodecanoyl-[acyl-carrier protein] <=> trans-Dodec-2-enoyl-[acp]. (3R)-3-Hydroxydodecanoyl-[acyl-carrier protein] <=> trans-Dodec-2-enoyl-[acp] + H2O (R04965, EC 4.2.1.59). Catalysed by 3-hydroxyacyl-[acyl-carrier protein] dehydratase / trans-2-decenoyl-[acyl-carrier protein] isomerase: C8233_12095; 3-hydroxyacyl-[acyl-carrier-protein] dehydratase: fabZ.
Step 20: trans-Dodec-2-enoyl-[acp] <=> Dodecanoyl-[acyl-carrier protein]. Dodecanoyl-[acyl-carrier protein] + NAD+ <=> trans-Dodec-2-enoyl-[acp] + NADH + H+ (R04724, EC 1.3.1.9). Catalysed by enoyl-[acyl-carrier protein] reductase I: C8233_00775; enoyl-[acyl-carrier protein] reductase / trans-2-enoyl-CoA reductase (NAD+): C8233_14245. Alternatively: Dodecanoyl-[acyl-carrier protein] + NADP+ <=> trans-Dodec-2-enoyl-[acp] + NADPH + H+ (R04725, EC 1.3.1.10). Catalysed by enoyl-[acyl-carrier protein] reductase I: C8233_00775.
Step 21: Dodecanoyl-[acyl-carrier protein] + Malonyl-[acyl-carrier protein] <=> 3-Oxotetradecanoyl-[acp]. Dodecanoyl-[acyl-carrier protein] + Malonyl-[acyl-carrier protein] <=> 3-Oxotetradecanoyl-[acp] + CO2 + Acyl-carrier protein (R04726, EC 2.3.1.179, 2.3.1.41). Catalysed by 3-oxoacyl-[acyl-carrier-protein] synthase I: C8233_12090, C8233_15120; 3-oxoacyl-[acyl-carrier-protein] synthase II: fabF, C8233_15105.
Step 22: 3-Oxotetradecanoyl-[acp] <=> (3R)-3-Hydroxytetradecanoyl-[acyl-carrier protein]. (3R)-3-Hydroxytetradecanoyl-[acyl-carrier protein] + NADP+ <=> 3-Oxotetradecanoyl-[acp] + NADPH + H+ (R04566, EC 1.1.1.100). Catalysed by 3-oxoacyl-[acyl-carrier protein] reductase: C8233_00400, C8233_00685, fabG, C8233_06880, C8233_15110, C8233_15275.
Step 23: (3R)-3-Hydroxytetradecanoyl-[acyl-carrier protein] <=> trans-Tetradec-2-enoyl-[acp]. (3R)-3-Hydroxytetradecanoyl-[acyl-carrier protein] <=> trans-Tetradec-2-enoyl-[acp] + H2O (R04568, EC 4.2.1.59). Catalysed by 3-hydroxyacyl-[acyl-carrier protein] dehydratase / trans-2-decenoyl-[acyl-carrier protein] isomerase: C8233_12095; 3-hydroxyacyl-[acyl-carrier-protein] dehydratase: fabZ.
Step 24: trans-Tetradec-2-enoyl-[acp] <=> Tetradecanoyl-[acp]. Tetradecanoyl-[acp] + NAD+ <=> trans-Tetradec-2-enoyl-[acp] + NADH + H+ (R04966, EC 1.3.1.9). Catalysed by enoyl-[acyl-carrier protein] reductase I: C8233_00775; enoyl-[acyl-carrier protein] reductase / trans-2-enoyl-CoA reductase (NAD+): C8233_14245. Alternatively: Tetradecanoyl-[acp] + NADP+ <=> trans-Tetradec-2-enoyl-[acp] + NADPH + H+ (R04967, EC 1.3.1.10). Catalysed by enoyl-[acyl-carrier protein] reductase I: C8233_00775.
Step 25: Tetradecanoyl-[acp] + Malonyl-[acyl-carrier protein] <=> 3-Oxohexadecanoyl-[acp]. Tetradecanoyl-[acp] + Malonyl-[acyl-carrier protein] <=> 3-Oxohexadecanoyl-[acp] + CO2 + Acyl-carrier protein (R04968, EC 2.3.1.179, 2.3.1.41). Catalysed by 3-oxoacyl-[acyl-carrier-protein] synthase I: C8233_12090, C8233_15120; 3-oxoacyl-[acyl-carrier-protein] synthase II: fabF, C8233_15105.
Step 26: 3-Oxohexadecanoyl-[acp] <=> (3R)-3-Hydroxypalmitoyl-[acyl-carrier protein]. (3R)-3-Hydroxypalmitoyl-[acyl-carrier protein] + NADP+ <=> 3-Oxohexadecanoyl-[acp] + NADPH + H+ (R04543, EC 1.1.1.100). Catalysed by 3-oxoacyl-[acyl-carrier protein] reductase: C8233_00400, C8233_00685, fabG, C8233_06880, C8233_15110, C8233_15275.
Step 27: (3R)-3-Hydroxypalmitoyl-[acyl-carrier protein] <=> trans-Hexadec-2-enoyl-[acp]. (3R)-3-Hydroxypalmitoyl-[acyl-carrier protein] <=> trans-Hexadec-2-enoyl-[acp] + H2O (R04544, EC 4.2.1.59). Catalysed by 3-hydroxyacyl-[acyl-carrier protein] dehydratase / trans-2-decenoyl-[acyl-carrier protein] isomerase: C8233_12095; 3-hydroxyacyl-[acyl-carrier-protein] dehydratase: fabZ.
Step 28: trans-Hexadec-2-enoyl-[acp] <=> Hexadecanoyl-[acp]. Hexadecanoyl-[acp] + NAD+ <=> trans-Hexadec-2-enoyl-[acp] + NADH + H+ (R04969, EC 1.3.1.9). Catalysed by enoyl-[acyl-carrier protein] reductase I: C8233_00775; enoyl-[acyl-carrier protein] reductase / trans-2-enoyl-CoA reductase (NAD+): C8233_14245. Alternatively: Hexadecanoyl-[acp] + NADP+ <=> trans-Hexadec-2-enoyl-[acp] + NADPH + H+ (R04970, EC 1.3.1.10). Catalysed by enoyl-[acyl-carrier protein] reductase I: C8233_00775.

beta-Oxidation (module M00087, complete in this genome)
Step 1: Palmitoyl-CoA <=> trans-Hexadec-2-enoyl-CoA. Palmitoyl-CoA + FAD <=> trans-Hexadec-2-enoyl-CoA + FADH2 (R01279, EC 1.3.99.-). Catalysed by acyl-CoA dehydrogenase: fadE (C8233_07945).
Step 2: trans-Hexadec-2-enoyl-CoA <=> (S)-3-Hydroxyhexadecanoyl-CoA. (S)-3-Hydroxyhexadecanoyl-CoA <=> trans-Hexadec-2-enoyl-CoA + H2O (R04738, EC 4.2.1.17). Catalysed by 3-hydroxyacyl-CoA dehydrogenase / enoyl-CoA hydratase / 3-hydroxybutyryl-CoA epimerase / enoyl-CoA isomerase: C8233_08125.
Step 3: (S)-3-Hydroxyhexadecanoyl-CoA <=> 3-Oxopalmitoyl-CoA. (S)-3-Hydroxyhexadecanoyl-CoA + NAD+ <=> 3-Oxopalmitoyl-CoA + NADH + H+ (R04737, EC 1.1.1.35). Catalysed by 3-hydroxyacyl-CoA dehydrogenase / enoyl-CoA hydratase / 3-hydroxybutyryl-CoA epimerase / enoyl-CoA isomerase: C8233_08125.
Step 4: 3-Oxopalmitoyl-CoA <=> Tetradecanoyl-CoA + Acetyl-CoA. Tetradecanoyl-CoA + Acetyl-CoA <=> CoA + 3-Oxopalmitoyl-CoA (R03991, EC 2.3.1.16). Catalysed by acetyl-CoA acyltransferase: C8233_08120.
Step 5: Tetradecanoyl-CoA <=> trans-Tetradec-2-enoyl-CoA. Tetradecanoyl-CoA + FAD <=> trans-Tetradec-2-enoyl-CoA + FADH2 (R03990, EC 1.3.99.-). Catalysed by acyl-CoA dehydrogenase: fadE.
Step 6: trans-Tetradec-2-enoyl-CoA <=> (S)-3-Hydroxytetradecanoyl-CoA. (S)-3-Hydroxytetradecanoyl-CoA <=> trans-Tetradec-2-enoyl-CoA + H2O (R04740, EC 4.2.1.17). Catalysed by 3-hydroxyacyl-CoA dehydrogenase / enoyl-CoA hydratase / 3-hydroxybutyryl-CoA epimerase / enoyl-CoA isomerase: C8233_08125.
Step 7: (S)-3-Hydroxytetradecanoyl-CoA <=> 3-Oxotetradecanoyl-CoA. (S)-3-Hydroxytetradecanoyl-CoA + NAD+ <=> 3-Oxotetradecanoyl-CoA + NADH (R04739, EC 1.1.1.35). Catalysed by 3-hydroxyacyl-CoA dehydrogenase / enoyl-CoA hydratase / 3-hydroxybutyryl-CoA epimerase / enoyl-CoA isomerase: C8233_08125.
Step 8: 3-Oxotetradecanoyl-CoA <=> Lauroyl-CoA + Acetyl-CoA. Lauroyl-CoA + Acetyl-CoA <=> CoA + 3-Oxotetradecanoyl-CoA (R03858, EC 2.3.1.16). Catalysed by acetyl-CoA acyltransferase: C8233_08120.
Step 9: Lauroyl-CoA <=> 2-trans-Dodecenoyl-CoA. Lauroyl-CoA + FAD <=> 2-trans-Dodecenoyl-CoA + FADH2 (R03857, EC 1.3.99.-). Catalysed by acyl-CoA dehydrogenase: fadE.
Step 10: 2-trans-Dodecenoyl-CoA <=> (S)-3-Hydroxydodecanoyl-CoA. (S)-3-Hydroxydodecanoyl-CoA <=> 2-trans-Dodecenoyl-CoA + H2O (R04170, EC 4.2.1.17). Catalysed by 3-hydroxyacyl-CoA dehydrogenase / enoyl-CoA hydratase / 3-hydroxybutyryl-CoA epimerase / enoyl-CoA isomerase: C8233_08125.
Step 11: (S)-3-Hydroxydodecanoyl-CoA <=> 3-Oxododecanoyl-CoA. (S)-3-Hydroxydodecanoyl-CoA + NAD+ <=> 3-Oxododecanoyl-CoA + NADH + H+ (R04741, EC 1.1.1.35). Catalysed by 3-hydroxyacyl-CoA dehydrogenase / enoyl-CoA hydratase / 3-hydroxybutyryl-CoA epimerase / enoyl-CoA isomerase: C8233_08125.
Step 12: 3-Oxododecanoyl-CoA <=> Decanoyl-CoA + Acetyl-CoA. Decanoyl-CoA + Acetyl-CoA <=> CoA + 3-Oxododecanoyl-CoA (R04742, EC 2.3.1.16). Catalysed by acetyl-CoA acyltransferase: C8233_08120.
Step 13: Decanoyl-CoA <=> trans-Dec-2-enoyl-CoA. Decanoyl-CoA + FAD <=> trans-Dec-2-enoyl-CoA + FADH2 (R04754, EC 1.3.99.-). Catalysed by acyl-CoA dehydrogenase: fadE.
Step 14: trans-Dec-2-enoyl-CoA <=> (S)-Hydroxydecanoyl-CoA. (S)-Hydroxydecanoyl-CoA <=> trans-Dec-2-enoyl-CoA + H2O (R04744, EC 4.2.1.17). Catalysed by 3-hydroxyacyl-CoA dehydrogenase / enoyl-CoA hydratase / 3-hydroxybutyryl-CoA epimerase / enoyl-CoA isomerase: C8233_08125.
Step 15: (S)-Hydroxydecanoyl-CoA <=> 3-Oxodecanoyl-CoA. Reaction R04743. No gene is listed for this step.
Step 16: 3-Oxodecanoyl-CoA <=> Octanoyl-CoA + Acetyl-CoA. Octanoyl-CoA + Acetyl-CoA <=> CoA + 3-Oxodecanoyl-CoA (R03778, EC 2.3.1.16). Catalysed by acetyl-CoA acyltransferase: C8233_08120.
Step 17: Octanoyl-CoA <=> trans-Oct-2-enoyl-CoA. Octanoyl-CoA + FAD <=> trans-Oct-2-enoyl-CoA + FADH2 (R03777, EC 1.3.99.-). Catalysed by acyl-CoA dehydrogenase: fadE.
Step 18: trans-Oct-2-enoyl-CoA <=> (S)-3-Hydroxyoctanoyl-CoA. (S)-3-Hydroxyoctanoyl-CoA <=> trans-Oct-2-enoyl-CoA + H2O (R04746, EC 4.2.1.17). Catalysed by 3-hydroxyacyl-CoA dehydrogenase / enoyl-CoA hydratase / 3-hydroxybutyryl-CoA epimerase / enoyl-CoA isomerase: C8233_08125.
Step 19: (S)-3-Hydroxyoctanoyl-CoA <=> 3-Oxooctanoyl-CoA. (S)-3-Hydroxyoctanoyl-CoA + NAD+ <=> 3-Oxooctanoyl-CoA + NADH + H+ (R04745, EC 1.1.1.35). Catalysed by 3-hydroxyacyl-CoA dehydrogenase / enoyl-CoA hydratase / 3-hydroxybutyryl-CoA epimerase / enoyl-CoA isomerase: C8233_08125.
Step 20: 3-Oxooctanoyl-CoA <=> Hexanoyl-CoA + Acetyl-CoA. Hexanoyl-CoA + Acetyl-CoA <=> CoA + 3-Oxooctanoyl-CoA (R04747, EC 2.3.1.16). Catalysed by acetyl-CoA acyltransferase: C8233_08120.
Step 21: Hexanoyl-CoA <=> trans-Hex-2-enoyl-CoA. Hexanoyl-CoA + FAD <=> trans-Hex-2-enoyl-CoA + FADH2 (R04751, EC 1.3.99.-). Catalysed by acyl-CoA dehydrogenase: fadE.
Step 22: trans-Hex-2-enoyl-CoA <=> (S)-Hydroxyhexanoyl-CoA. (S)-Hydroxyhexanoyl-CoA <=> trans-Hex-2-enoyl-CoA + H2O (R04749, EC 4.2.1.17). Catalysed by 3-hydroxyacyl-CoA dehydrogenase / enoyl-CoA hydratase / 3-hydroxybutyryl-CoA epimerase / enoyl-CoA isomerase: C8233_08125.
Step 23: (S)-Hydroxyhexanoyl-CoA <=> 3-Oxohexanoyl-CoA. (S)-Hydroxyhexanoyl-CoA + NAD+ <=> 3-Oxohexanoyl-CoA + NADH + H+ (R04748, EC 1.1.1.35). Catalysed by 3-hydroxyacyl-CoA dehydrogenase / enoyl-CoA hydratase / 3-hydroxybutyryl-CoA epimerase / enoyl-CoA isomerase: C8233_08125.
Step 24: 3-Oxohexanoyl-CoA <=> Butanoyl-CoA + Acetyl-CoA. Acetyl-CoA + Butanoyl-CoA <=> CoA + 3-Oxohexanoyl-CoA (R01177, EC 2.3.1.16, 2.3.1.9). Catalysed by acetyl-CoA C-acetyltransferase: C8233_08335, C8233_10360; acetyl-CoA acyltransferase: C8233_08120.
Step 25: Butanoyl-CoA <=> Crotonoyl-CoA. Butanoyl-CoA + FAD <=> FADH2 + Crotonoyl-CoA (R01175, EC 1.3.99.-). Catalysed by acyl-CoA dehydrogenase: fadE.
Step 26: Crotonoyl-CoA <=> (S)-3-Hydroxybutanoyl-CoA. (S)-3-Hydroxybutanoyl-CoA <=> Crotonoyl-CoA + H2O (R03026, EC 4.2.1.17). Catalysed by 3-hydroxyacyl-CoA dehydrogenase / enoyl-CoA hydratase / 3-hydroxybutyryl-CoA epimerase / enoyl-CoA isomerase: C8233_08125.
Step 27: (S)-3-Hydroxybutanoyl-CoA <=> Acetoacetyl-CoA. (S)-3-Hydroxybutanoyl-CoA + NAD+ <=> Acetoacetyl-CoA + NADH + H+ (R01975, EC 1.1.1.35). Catalysed by 3-hydroxyacyl-CoA dehydrogenase / enoyl-CoA hydratase / 3-hydroxybutyryl-CoA epimerase / enoyl-CoA isomerase: C8233_08125.
Step 28: Acetoacetyl-CoA <=> Acetyl-CoA. 2 Acetyl-CoA <=> CoA + Acetoacetyl-CoA (R00238, EC 2.3.1.16, 2.3.1.9). Catalysed by acetyl-CoA C-acetyltransferase: C8233_08335, C8233_10360; acetyl-CoA acyltransferase: C8233_08120.

Citrate cycle (TCA cycle, Krebs cycle) (module M00009, complete in this genome)
Step 1: Acetyl-CoA + Oxaloacetate <=> Citrate. Citrate + CoA <=> Acetyl-CoA + H2O + Oxaloacetate (R00351, EC 2.3.3.1, 2.3.3.5). Catalysed by citrate synthase: gltA (C8233_08570); 2-methylcitrate synthase: C8233_08265.
Step 2: Citrate <=> Isocitrate. Citrate <=> cis-Aconitate + H2O (R01325, EC 4.2.1.3). Catalysed by aconitate hydratase: acnA (C8233_12860); aconitate hydratase 2 / 2-methylisocitrate dehydratase: acnB (C8233_16190). Then: Isocitrate <=> cis-Aconitate + H2O (R01900, EC 4.2.1.3). Catalysed by aconitate hydratase: acnA; aconitate hydratase 2 / 2-methylisocitrate dehydratase: acnB. Alternatively: Citrate <=> Isocitrate (R01324, EC 4.2.1.3). Catalysed by aconitate hydratase: acnA; aconitate hydratase 2 / 2-methylisocitrate dehydratase: acnB.
Step 3: Isocitrate <=> 2-Oxoglutarate. Isocitrate + NADP+ <=> Oxalosuccinate + NADPH + H+ (R01899, EC 1.1.1.42). Catalysed by isocitrate dehydrogenase: C8233_14995. Then: Oxalosuccinate <=> 2-Oxoglutarate + CO2 (R00268, EC 1.1.1.42). Catalysed by isocitrate dehydrogenase: C8233_14995. Alternatively: Isocitrate + NADP+ <=> 2-Oxoglutarate + CO2 + NADPH + H+ (R00267, EC 1.1.1.42). Catalysed by isocitrate dehydrogenase: C8233_14995.
Step 4: 2-Oxoglutarate + Enzyme N6-(lipoyl)lysine => [Dihydrolipoyllysine-residue succinyltransferase] S-succinyldihydrolipoyllysine. 2-Oxoglutarate + Thiamin diphosphate <=> 3-Carboxy-1-hydroxypropyl-ThPP + CO2 (R00621, EC 1.2.4.2). Catalysed by 2-oxoglutarate dehydrogenase E1 component: C8233_08545. Then: 3-Carboxy-1-hydroxypropyl-ThPP + Enzyme N6-(lipoyl)lysine <=> [Dihydrolipoyllysine-residue succinyltransferase] S-succinyldihydrolipoyllysine + Thiamin diphosphate (R03316, EC 1.2.4.2). Catalysed by 2-oxoglutarate dehydrogenase E1 component: C8233_08545. Alternatively: 2-Oxoglutarate + Enzyme N6-(lipoyl)lysine <=> [Dihydrolipoyllysine-residue succinyltransferase] S-succinyldihydrolipoyllysine + CO2 (R01700, EC 1.2.4.2). Catalysed by 2-oxoglutarate dehydrogenase E1 component: C8233_08545.
Step 5: [Dihydrolipoyllysine-residue succinyltransferase] S-succinyldihydrolipoyllysine => Succinyl-CoA + Enzyme N6-(dihydrolipoyl)lysine. Succinyl-CoA + Enzyme N6-(dihydrolipoyl)lysine <=> CoA + [Dihydrolipoyllysine-residue succinyltransferase] S-succinyldihydrolipoyllysine (R02570, EC 2.3.1.61). Catalysed by 2-oxoglutarate dehydrogenase E2 component (dihydrolipoamide succinyltransferase): C8233_08540.
Step 6: Enzyme N6-(dihydrolipoyl)lysine <=> Enzyme N6-(lipoyl)lysine. Enzyme N6-(dihydrolipoyl)lysine + NAD+ <=> Enzyme N6-(lipoyl)lysine + NADH + H+ (R07618, EC 1.8.1.4). Catalysed by dihydrolipoyl dehydrogenase: C8233_05285, lpdA (C8233_08535).
Step 7: Succinyl-CoA <=> Succinate. ATP + Succinate + CoA <=> ADP + Orthophosphate + Succinyl-CoA (R00405, EC 6.2.1.5). Catalysed by succinyl-CoA synthetase alpha subunit: C8233_08525; succinyl-CoA synthetase beta subunit: C8233_08530. Alternatively: Succinyl-CoA + Acetate <=> Acetyl-CoA + Succinate (R10343, EC 2.8.3.18). Catalysed by succinyl-CoA:acetate CoA-transferase: C8233_17040.
Step 8: Succinate <=> Fumarate. Quinone + Succinate <=> Hydroquinone + Fumarate (R02164, EC 1.3.5.1). Catalysed by succinate dehydrogenase flavoprotein subunit: C8233_08555; succinate dehydrogenase iron-sulfur subunit: sdhB (C8233_08550); succinate dehydrogenase cytochrome b subunit: sdhC (C8233_08565); succinate dehydrogenase membrane anchor subunit: sdhD (C8233_08560).
Step 9: Fumarate <=> (S)-Malate. (S)-Malate <=> Fumarate + H2O (R01082, EC 4.2.1.2). Catalysed by fumarate hydratase, class I: C8233_01280; fumarate hydratase, class II: aspA (C8233_16585).
Step 10: (S)-Malate <=> Oxaloacetate. (S)-Malate + Quinone <=> Oxaloacetate + Hydroquinone (R00361, EC 1.1.5.4). Catalysed by malate dehydrogenase (quinone): C8233_15305.

Tetrahydrofolate biosynthesis, GTP => THF (module M00126, complete in this genome)
Step 1: GTP <=> Formamidopyrimidine nucleoside triphosphate. GTP + H2O <=> Formamidopyrimidine nucleoside triphosphate (R00428, EC 3.5.4.16). Catalysed by GTP cyclohydrolase IA: folE (C8233_07100); GTP cyclohydrolase IB: C8233_17640.
Step 2: Formamidopyrimidine nucleoside triphosphate <=> 2,5-Diaminopyrimidine nucleoside triphosphate. Formamidopyrimidine nucleoside triphosphate + H2O <=> 2,5-Diaminopyrimidine nucleoside triphosphate + Formate (R05046, EC 3.5.4.16). Catalysed by GTP cyclohydrolase IA: folE; GTP cyclohydrolase IB: C8233_17640.
Step 3: 2,5-Diaminopyrimidine nucleoside triphosphate <=> 2,5-Diamino-6-(5'-triphosphoryl-3',4'-trihydroxy-2'-oxopentyl)-amino-4-oxopyrimidine (R05048, EC 3.5.4.16). Catalysed by GTP cyclohydrolase IA: folE; GTP cyclohydrolase IB: C8233_17640.
Step 4: 2,5-Diamino-6-(5'-triphosphoryl-3',4'-trihydroxy-2'-oxopentyl)-amino-4-oxopyrimidine <=> 7,8-Dihydroneopterin 3'-triphosphate. 7,8-Dihydroneopterin 3'-triphosphate + H2O <=> 2,5-Diamino-6-(5'-triphosphoryl-3',4'-trihydroxy-2'-oxopentyl)-amino-4-oxopyrimidine (R04639, EC 3.5.4.16). Catalysed by GTP cyclohydrolase IA: folE; GTP cyclohydrolase IB: C8233_17640.
Step 5: 7,8-Dihydroneopterin 3'-triphosphate <=> Dihydroneopterin phosphate. Reaction R04638. No gene is listed for this step.
Step 6: Dihydroneopterin phosphate <=> 7,8-Dihydroneopterin. Reaction R04621. No gene is listed for this step.
Alternative to steps 5-6: 7,8-Dihydroneopterin 3'-triphosphate <=> 7,8-Dihydroneopterin. 7,8-Dihydroneopterin 3'-triphosphate + 3 H2O <=> 7,8-Dihydroneopterin + 3 Orthophosphate (R04620, EC 3.1.3.1). Catalysed by alkaline phosphatase: C8233_16940; alkaline phosphatase D: C8233_08445.
Step 7: 7,8-Dihydroneopterin <=> 6-(Hydroxymethyl)-7,8-dihydropterin. 7,8-Dihydroneopterin <=> Glycolaldehyde + 6-(Hydroxymethyl)-7,8-dihydropterin (R03504, EC 4.1.2.25). Catalysed by 7,8-dihydroneopterin aldolase/epimerase/oxygenase: folB (C8233_13505).
Step 8: 6-(Hydroxymethyl)-7,8-dihydropterin <=> 6-Hydroxymethyl-7,8-dihydropterin diphosphate. ATP + 6-(Hydroxymethyl)-7,8-dihydropterin <=> AMP + 6-Hydroxymethyl-7,8-dihydropterin diphosphate (R03503, EC 2.7.6.3). Catalysed by 2-amino-4-hydroxy-6-hydroxymethyldihydropteridine diphosphokinase: folK (C8233_10340), folK (C8233_13510).
Step 9: From the product of step 7: 6-(Hydroxymethyl)-7,8-dihydropterin <=> Dihydropteroate. 6-(Hydroxymethyl)-7,8-dihydropterin + 4-Aminobenzoate <=> Dihydropteroate + H2O (R03066, EC 2.5.1.15). Catalysed by dihydropteroate synthase: folP (C8233_10425).
Step 10: From the product of step 8: 6-Hydroxymethyl-7,8-dihydropterin diphosphate <=> Dihydropteroate. 6-Hydroxymethyl-7,8-dihydropterin diphosphate + 4-Aminobenzoate <=> Diphosphate + Dihydropteroate (R03067, EC 2.5.1.15). Catalysed by dihydropteroate synthase: folP.
Step 11: Dihydropteroate <=> Dihydrofolate. ATP + Dihydropteroate + L-Glutamate <=> ADP + Orthophosphate + Dihydrofolate (R02237, EC 6.3.2.12, 6.3.2.17). Catalysed by dihydrofolate synthase / folylpolyglutamate synthase: C8233_05990.
Step 12: Dihydrofolate <=> Tetrahydrofolate. Tetrahydrofolate + NAD+ <=> Dihydrofolate + NADH + H+ (R00936, EC 1.5.1.3). Catalysed by dihydrofolate reductase: C8233_15350; dihydromonapterin reductase / dihydrofolate reductase: C8233_13040. Alternatively: Tetrahydrofolate + NADP+ <=> Dihydrofolate + NADPH + H+ (R00939, EC 1.5.1.3). Catalysed by dihydrofolate reductase: C8233_15350; dihydromonapterin reductase / dihydrofolate reductase: C8233_13040.

Pentose phosphate pathway (Pentose phosphate cycle) (module M00004, complete in this genome)
Step 1: beta-D-Glucose 6-phosphate <=> D-Glucono-1,5-lactone 6-phosphate. beta-D-Glucose 6-phosphate + NADP+ <=> D-Glucono-1,5-lactone 6-phosphate + NADPH + H+ (R02736, EC 1.1.1.363, 1.1.1.49). Catalysed by glucose-6-phosphate 1-dehydrogenase: zwf (C8233_07325). Alternatively: beta-D-Glucose 6-phosphate + NAD+ <=> D-Glucono-1,5-lactone 6-phosphate + NADH + H+ (R10907, EC 1.1.1.363). Catalysed by glucose-6-phosphate 1-dehydrogenase: zwf.
Step 2: D-Glucono-1,5-lactone 6-phosphate <=> 6-Phospho-D-gluconate. D-Glucono-1,5-lactone 6-phosphate + H2O <=> 6-Phospho-D-gluconate (R02035, EC 3.1.1.31). Catalysed by 6-phosphogluconolactonase: pgl (C8233_07320).
Step 3: 6-Phospho-D-gluconate <=> D-Ribulose 5-phosphate. 6-Phospho-D-gluconate + NADP+ <=> D-Ribulose 5-phosphate + CO2 + NADPH + H+ (R01528, EC 1.1.1.44). Catalysed by 6-phosphogluconate dehydrogenase: gnd (C8233_09375). Alternatively: 6-Phospho-D-gluconate + NAD+ <=> D-Ribulose 5-phosphate + CO2 + NADH + H+ (R10221, EC 1.1.1.343). Catalysed by 6-phosphogluconate dehydrogenase: gnd.
Step 4: D-Ribulose 5-phosphate <=> D-Xylulose 5-phosphate (R01529, EC 5.1.3.1). Catalysed by ribulose-phosphate 3-epimerase: C8233_08025.
Step 5: From the product of step 3: D-Ribulose 5-phosphate <=> D-Ribose 5-phosphate. D-Ribose 5-phosphate <=> D-Ribulose 5-phosphate (R01056, EC 5.3.1.6). Catalysed by ribose 5-phosphate isomerase A: C8233_11020.
Step 6: D-Ribose 5-phosphate + D-Xylulose 5-phosphate <=> Sedoheptulose 7-phosphate + D-Glyceraldehyde 3-phosphate. Sedoheptulose 7-phosphate + D-Glyceraldehyde 3-phosphate <=> D-Ribose 5-phosphate + D-Xylulose 5-phosphate (R01641, EC 2.2.1.1). Catalysed by transketolase: tkt (C8233_11675).
Step 7: Sedoheptulose 7-phosphate + D-Glyceraldehyde 3-phosphate <=> D-Erythrose 4-phosphate + D-Fructose 6-phosphate (R08575, EC 2.2.1.2). Catalysed by transaldolase: tal (C8233_08365).
Step 8: D-Erythrose 4-phosphate + D-Xylulose 5-phosphate <=> D-Fructose 6-phosphate + D-Glyceraldehyde 3-phosphate. D-Fructose 6-phosphate + D-Glyceraldehyde 3-phosphate <=> D-Erythrose 4-phosphate + D-Xylulose 5-phosphate (R01067, EC 2.2.1.1). Catalysed by transketolase: tkt.
Step 9: D-Fructose 6-phosphate <=> alpha-D-Glucose 6-phosphate. alpha-D-Glucose 6-phosphate <=> D-Fructose 6-phosphate (R13199, EC 5.3.1.9). Catalysed by glucose-6-phosphate isomerase: C8233_05840, C8233_15385.
Step 10: alpha-D-Glucose 6-phosphate <=> beta-D-Glucose 6-phosphate (R02739, EC 5.1.3.15, 5.3.1.9). Catalysed by glucose-6-phosphate 1-epimerase: C8233_15390; glucose-6-phosphate isomerase: C8233_05840, C8233_15385.

Valine/isoleucine biosynthesis, pyruvate => valine / 2-oxobutanoate => isoleucine (module M00019, complete in this genome)
Step 1: Pyruvate <=> (S)-2-Acetolactate. (S)-2-Acetolactate + CO2 <=> 2 Pyruvate (R00226, EC 2.2.1.6). Catalysed by acetolactate synthase I/II/III large subunit: C8233_01435, C8233_01515, C8233_12360; acetolactate synthase I/III small subunit: C8233_12365.
Step 2: (S)-2-Acetolactate <=> 3-Hydroxy-3-methyl-2-oxobutanoic acid (R05071, EC 1.1.1.86). Catalysed by ketol-acid reductoisomerase: C8233_12375.
Step 3: 3-Hydroxy-3-methyl-2-oxobutanoic acid => (R)-2,3-Dihydroxy-3-methylbutanoate. (R)-2,3-Dihydroxy-3-methylbutanoate + NADP+ <=> 3-Hydroxy-3-methyl-2-oxobutanoic acid + NADPH + H+ (R04440, EC 1.1.1.86). Catalysed by ketol-acid reductoisomerase: C8233_12375.
Alternative to steps 2-3: (S)-2-Acetolactate => (R)-2,3-Dihydroxy-3-methylbutanoate. (R)-2,3-Dihydroxy-3-methylbutanoate + NADP+ <=> (S)-2-Acetolactate + NADPH + H+ (R04439, EC 1.1.1.86). Catalysed by ketol-acid reductoisomerase: C8233_12375.
Step 4: (R)-2,3-Dihydroxy-3-methylbutanoate <=> 3-Methyl-2-oxobutanoic acid. (R)-2,3-Dihydroxy-3-methylbutanoate <=> 3-Methyl-2-oxobutanoic acid + H2O (R04441, EC 4.2.1.9). Catalysed by dihydroxy-acid dehydratase: C8233_15745.
Step 5: 3-Methyl-2-oxobutanoic acid <=> L-Valine. L-Valine + 2-Oxoglutarate <=> 3-Methyl-2-oxobutanoic acid + L-Glutamate (R01214, EC 2.6.1.42). Catalysed by branched-chain amino acid aminotransferase: C8233_09760.
Step 6: New starting compound: 2-Oxobutanoate <=> (S)-2-Aceto-2-hydroxybutanoate. Pyruvate + 2-Oxobutanoate <=> (S)-2-Aceto-2-hydroxybutanoate + CO2 (R08648, EC 2.2.1.6). Catalysed by acetolactate synthase I/II/III large subunit: C8233_01435, C8233_01515, C8233_12360; acetolactate synthase I/III small subunit: C8233_12365.
Step 7: (S)-2-Aceto-2-hydroxybutanoate <=> (R)-3-Hydroxy-3-methyl-2-oxopentanoate (R05069, EC 1.1.1.86). Catalysed by ketol-acid reductoisomerase: C8233_12375.
Step 8: (R)-3-Hydroxy-3-methyl-2-oxopentanoate => (R)-2,3-Dihydroxy-3-methylpentanoate. (R)-2,3-Dihydroxy-3-methylpentanoate + NADP+ <=> (R)-3-Hydroxy-3-methyl-2-oxopentanoate + NADPH + H+ (R05068, EC 1.1.1.86). Catalysed by ketol-acid reductoisomerase: C8233_12375.
Step 9: (R)-2,3-Dihydroxy-3-methylpentanoate <=> (S)-3-Methyl-2-oxopentanoic acid. (R)-2,3-Dihydroxy-3-methylpentanoate <=> (S)-3-Methyl-2-oxopentanoic acid + H2O (R05070, EC 4.2.1.9). Catalysed by dihydroxy-acid dehydratase: C8233_15745.
Step 10: (S)-3-Methyl-2-oxopentanoic acid <=> L-Isoleucine. L-Isoleucine + 2-Oxoglutarate <=> (S)-3-Methyl-2-oxopentanoic acid + L-Glutamate (R02199, EC 2.6.1.42). Catalysed by branched-chain amino acid aminotransferase: C8233_09760.
